A KEGG organism pathway
Organism: Ahrensia marina (Prokaryotes > Bacteria > Alphaproteobacteria > Ahrensia)
Genes are placed on KEGG's reference pathway by orthology. The organism may not use every step.

Reaction sequence 1:
(1) L-Aspartate => Iminoaspartate. L-Aspartate + Oxygen <=> Iminoaspartate + Hydrogen peroxide (R00481, EC 1.4.3.16). Catalysed by L-aspartate oxidase: ABWH92_00245. Alternatively: L-Aspartate + NAD+ <=> Iminoaspartate + NADH + H+ (R07410, EC 1.4.1.21). Catalysed by aspartate dehydrogenase: ABWH92_08510. Alternatively: L-Aspartate + NADP+ <=> Iminoaspartate + NADPH + H+ (R07407, EC 1.4.1.21). Catalysed by aspartate dehydrogenase: ABWH92_08510.
(2) Iminoaspartate => Quinolinate. Quinolinate + 2 H2O + Orthophosphate <=> Iminoaspartate + Glycerone phosphate (R04292, EC 2.5.1.72). Catalysed by quinolinate synthase: nadA (ABWH92_00250).
(3) Quinolinate => Nicotinate D-ribonucleotide. Nicotinate D-ribonucleotide + Diphosphate + CO2 <=> Quinolinate + 5-Phospho-alpha-D-ribose 1-diphosphate (R03348, EC 2.4.2.19). Catalysed by nicotinate-nucleotide pyrophosphorylase (carboxylating): nadC (ABWH92_00240).
(4) Nicotinate D-ribonucleotide => Deamino-NAD+. ATP + Nicotinate D-ribonucleotide <=> Diphosphate + Deamino-NAD+ (R03005, EC 2.7.7.18). Catalysed by nicotinate-nucleotide adenylyltransferase: ABWH92_04735.
(5) Deamino-NAD+ => NAD+. ATP + Deamino-NAD+ + Ammonia <=> AMP + Diphosphate + NAD+ (R00189, EC 6.3.1.5). Catalysed by NAD+ synthase: ABWH92_16820.

Reaction sequence 2:
(1) Pantothenate => D-4'-Phosphopantothenate. ATP + Pantothenate <=> ADP + D-4'-Phosphopantothenate (R03018, EC 2.7.1.33). Catalysed by type I pantothenate kinase: coaA (ABWH92_03870).
(2) D-4'-Phosphopantothenate => (R)-4'-Phosphopantothenoyl-L-cysteine. CTP + D-4'-Phosphopantothenate + L-Cysteine <=> CMP + Diphosphate + (R)-4'-Phosphopantothenoyl-L-cysteine (R04231, EC 6.3.2.5). Catalysed by phosphopantothenoylcysteine decarboxylase / phosphopantothenate---cysteine ligase: coaBC (ABWH92_03395).
(3) (R)-4'-Phosphopantothenoyl-L-cysteine => Pantetheine 4'-phosphate. (R)-4'-Phosphopantothenoyl-L-cysteine <=> Pantetheine 4'-phosphate + CO2 (R03269, EC 4.1.1.36). Catalysed by phosphopantothenoylcysteine decarboxylase / phosphopantothenate---cysteine ligase: coaBC.
(4) Pantetheine 4'-phosphate => Dephospho-CoA. ATP + Pantetheine 4'-phosphate <=> Diphosphate + Dephospho-CoA (R03035, EC 2.7.7.3). Catalysed by pantetheine-phosphate adenylyltransferase: coaD (ABWH92_15360).
(5) Dephospho-CoA => CoA. ATP + Dephospho-CoA <=> ADP + CoA (R00130, EC 2.7.1.24). Catalysed by dephospho-CoA kinase: coaE (ABWH92_03975).

Reaction sequence 3:
(1) Octanoyl-[acp] => [Lipoyl-carrier protein E2]-N6-octanoyl-L-lysine. Octanoyl-[acp] + Lipoyl-carrier protein E2 <=> [Lipoyl-carrier protein E2]-N6-octanoyl-L-lysine + Acyl-carrier protein (R12427, EC 2.3.1.181). Catalysed by lipoyl(octanoyl) transferase: lipB (ABWH92_14165).
(2) [Lipoyl-carrier protein E2]-N6-octanoyl-L-lysine => Enzyme N6-(dihydrolipoyl)lysine. [Lipoyl-carrier protein E2]-N6-octanoyl-L-lysine + [Fe-S] cluster scaffold protein carrying a [4Fe-4S]2+ cluster + 2 S-Adenosyl-L-methionine + 2 Reduced [2Fe-2S] ferredoxin + 8 H+ <=> Enzyme N6-(dihydrolipoyl)lysine + [Fe-S] cluster scaffold protein + 2 Hydrogen sulfide + 4 Fe2+ + 2 L-Methionine + 2 5'-Deoxyadenosine + 2 Oxidized [2Fe-2S] ferredoxin (R12423, EC 2.8.1.8). Catalysed by lipoyl synthase: lipA (ABWH92_13615).
(3) From the substrate of step 1: Octanoyl-[acp] => [Glycine cleavage system H]-N6-octanoyl-L-lysine. Octanoyl-[acp] + Glycine cleavage system H <=> [Glycine cleavage system H]-N6-octanoyl-L-lysine + Acyl-carrier protein (R12428, EC 2.3.1.181). Catalysed by lipoyl(octanoyl) transferase: lipB.
(4) [Glycine cleavage system H]-N6-octanoyl-L-lysine => Dihydrolipoylprotein. [Glycine cleavage system H]-N6-octanoyl-L-lysine + [Fe-S] cluster scaffold protein carrying a [4Fe-4S]2+ cluster + 2 S-Adenosyl-L-methionine + 2 Reduced [2Fe-2S] ferredoxin + 8 H+ <=> Dihydrolipoylprotein + [Fe-S] cluster scaffold protein + 2 Hydrogen sulfide + 4 Fe2+ + 2 L-Methionine + 2 5'-Deoxyadenosine + 2 Oxidized [2Fe-2S] ferredoxin (R12424, EC 2.8.1.8). Catalysed by lipoyl synthase: lipA.

Reaction sequence 4:
(1) L-Glutamate => gamma-L-Glutamyl-L-cysteine. ATP + L-Glutamate + L-Cysteine <=> ADP + Orthophosphate + gamma-L-Glutamyl-L-cysteine (R00894, EC 6.3.2.2). Catalysed by glutamate---cysteine ligase: ABWH92_02795.
(2) gamma-L-Glutamyl-L-cysteine => Glutathione. ATP + gamma-L-Glutamyl-L-cysteine + Glycine <=> ADP + Orthophosphate + Glutathione (R00497, EC 6.3.2.3). Catalysed by glutathione synthase: gshB (ABWH92_03660).

Reaction sequence 5 (genes listed for only part of it):
(1) L-Glutamate => L-Glutamyl-tRNA(Glu). tRNA(Glu) + L-Glutamate + ATP <=> L-Glutamyl-tRNA(Glu) + Diphosphate + AMP (R05578, EC 6.1.1.17). Catalysed by glutamyl-tRNA synthetase: gltX (ABWH92_14175), gltX (ABWH92_16815).
(2) L-Glutamyl-tRNA(Glu) => (S)-4-Amino-5-oxopentanoate. Reaction R04109. No gene is listed for this step.
(3) (S)-4-Amino-5-oxopentanoate => 5-Aminolevulinate. Reaction R02272. No gene is listed for this step.
(4) 5-Aminolevulinate => Porphobilinogen. 2 5-Aminolevulinate <=> Porphobilinogen + 2 H2O (R00036, EC 4.2.1.24). Catalysed by porphobilinogen synthase: hemB (ABWH92_14850).
(5) Porphobilinogen => Hydroxymethylbilane. 4 Porphobilinogen + H2O <=> Hydroxymethylbilane + 4 Ammonia (R00084, EC 2.5.1.61). Catalysed by hydroxymethylbilane synthase: hemC (ABWH92_04280).
(6) Hydroxymethylbilane => Uroporphyrinogen III. Hydroxymethylbilane <=> Uroporphyrinogen III + H2O (R03165, EC 4.2.1.75). Catalysed by uroporphyrinogen-III synthase: ABWH92_04285.
(7) Uroporphyrinogen III => Coproporphyrinogen III. Uroporphyrinogen III <=> Coproporphyrinogen III + 4 CO2 (R03197, EC 4.1.1.37). Catalysed by uroporphyrinogen decarboxylase: hemE (ABWH92_03995).
(8) Coproporphyrinogen III => Protoporphyrinogen IX. Coproporphyrinogen III + Oxygen <=> Protoporphyrinogen IX + 2 CO2 + 2 H2O (R03220, EC 1.3.3.3). Catalysed by coproporphyrinogen III oxidase: hemF (ABWH92_09740). Alternatively: Coproporphyrinogen III + 2 S-Adenosyl-L-methionine <=> Protoporphyrinogen IX + 2 CO2 + 2 L-Methionine + 2 5'-Deoxyadenosine (R06895, EC 1.3.98.3). Catalysed by oxygen-independent coproporphyrinogen III oxidase: hemN (ABWH92_02160).
(9) Protoporphyrinogen IX => Protoporphyrin. Protoporphyrinogen IX + 3 Acceptor <=> Protoporphyrin + 3 Reduced acceptor (R12605, EC 1.3.99.-). Catalysed by protoporphyrinogen IX oxidase: hemJ (ABWH92_04000), ABWH92_14870.
(10) Protoporphyrin => Heme. Protoporphyrin + Fe2+ <=> Heme + 2 H+ (R00310, EC 4.98.1.1). Catalysed by protoporphyrin/coproporphyrin ferrochelatase: hemH (ABWH92_07705).

Reaction sequence 6 (genes listed for only part of it):
(1) Cob(II)yrinate a,c diamide => Adenosyl cobyrinate a,c diamide. 2 ATP + 2 Cob(II)yrinate a,c diamide + [Reduced NADPH---hemoprotein reductase] <=> 2 Triphosphate + 2 Adenosyl cobyrinate a,c diamide + [Oxidized NADPH---hemoprotein reductase] (R12184, EC 2.5.1.17). Catalysed by cob(I)alamin adenosyltransferase: ABWH92_05055; cob(I)alamin adenosyltransferase: cobO (ABWH92_18050).
(2) Adenosyl cobyrinate a,c diamide => Adenosyl cobyrinate hexaamide. Adenosyl cobyrinate a,c diamide + 4 L-Glutamine + 4 ATP + 4 H2O <=> Adenosyl cobyrinate hexaamide + 4 L-Glutamate + 4 Orthophosphate + 4 ADP (R05225, EC 6.3.5.10). Catalysed by adenosylcobyric acid synthase: ABWH92_18055.
(3) Adenosyl cobyrinate hexaamide => Adenosyl cobinamide. ATP + Adenosyl cobyrinate hexaamide + (R)-1-Aminopropan-2-ol <=> ADP + Orthophosphate + Adenosyl cobinamide (R07302, EC 6.3.1.10). Catalysed by adenosylcobinamide-phosphate synthase: cbiB (ABWH92_18060).
(4) Adenosyl cobinamide => Adenosyl cobinamide phosphate. Adenosyl cobinamide + ATP <=> Adenosyl cobinamide phosphate + ADP (R05221, EC 2.7.1.156). Catalysed by adenosylcobinamide kinase / adenosylcobinamide-phosphate guanylyltransferase: cobU (ABWH92_18035). Alternatively: Adenosyl cobinamide + GTP <=> Adenosyl cobinamide phosphate + GDP (R06558, EC 2.7.1.156). Catalysed by adenosylcobinamide kinase / adenosylcobinamide-phosphate guanylyltransferase: cobU.
  Alternative to steps 3-4: Adenosyl cobyrinate hexaamide => Adenosyl cobinamide phosphate. Adenosyl cobyrinate hexaamide + D-1-Aminopropan-2-ol O-phosphate + ATP <=> Adenosyl cobinamide phosphate + ADP + Orthophosphate (R06529, EC 6.3.1.10). Catalysed by adenosylcobinamide-phosphate synthase: cbiB.
(5) Adenosyl cobinamide phosphate => Adenosine-GDP-cobinamide. Adenosyl cobinamide phosphate + GTP <=> Adenosine-GDP-cobinamide + Diphosphate (R05222, EC 2.7.7.62). Catalysed by adenosylcobinamide kinase / adenosylcobinamide-phosphate guanylyltransferase: cobU.
(6) New starting compound: Dimethylbenzimidazole => N1-(5-Phospho-alpha-D-ribosyl)-5,6-dimethylbenzimidazole. Nicotinate D-ribonucleotide + Dimethylbenzimidazole <=> Nicotinate + N1-(5-Phospho-alpha-D-ribosyl)-5,6-dimethylbenzimidazole + H+ (R04148, EC 2.4.2.21). Catalysed by nicotinate-nucleotide--dimethylbenzimidazole phosphoribosyltransferase: cobT (ABWH92_16510).
(7) N1-(5-Phospho-alpha-D-ribosyl)-5,6-dimethylbenzimidazole => alpha-Ribazole. Reaction R04594. No gene is listed for this step.
(8) Adenosine-GDP-cobinamide + alpha-Ribazole => Cobamide coenzyme. Cobamide coenzyme + GMP <=> Adenosine-GDP-cobinamide + alpha-Ribazole (R05223, EC 2.7.8.26). Catalysed by adenosylcobinamide-GDP ribazoletransferase: ABWH92_16515.

Reaction sequence 7 (genes listed for only part of it):
(1) GTP => 2,5-Diamino-6-(5-phospho-D-ribosylamino)pyrimidin-4(3H)-one. GTP + 4 H2O <=> Formate + 2,5-Diamino-6-(5-phospho-D-ribosylamino)pyrimidin-4(3H)-one + 2 Orthophosphate (R00425, EC 3.5.4.25). Catalysed by 3,4-dihydroxy 2-butanone 4-phosphate synthase / GTP cyclohydrolase II: ribB (ABWH92_00325).
(2) 2,5-Diamino-6-(5-phospho-D-ribosylamino)pyrimidin-4(3H)-one => 5-Amino-6-(5'-phosphoribosylamino)uracil. 2,5-Diamino-6-(5-phospho-D-ribosylamino)pyrimidin-4(3H)-one + H2O <=> 5-Amino-6-(5'-phosphoribosylamino)uracil + Ammonia (R03459, EC 3.5.4.26). Catalysed by diaminohydroxyphosphoribosylaminopyrimidine deaminase / 5-amino-6-(5-phosphoribosylamino)uracil reductase: ribD (ABWH92_14815).
(3) 5-Amino-6-(5'-phosphoribosylamino)uracil => 5-Amino-6-(5'-phospho-D-ribitylamino)uracil. 5-Amino-6-(5'-phospho-D-ribitylamino)uracil + NADP+ <=> 5-Amino-6-(5'-phosphoribosylamino)uracil + NADPH + H+ (R03458, EC 1.1.1.193). Catalysed by diaminohydroxyphosphoribosylaminopyrimidine deaminase / 5-amino-6-(5-phosphoribosylamino)uracil reductase: ribD.
(4) 5-Amino-6-(5'-phospho-D-ribitylamino)uracil => 5-Amino-6-(1-D-ribitylamino)uracil. Reaction R07280. No gene is listed for this step.
(5) New starting compound: D-Ribulose 5-phosphate => L-3,4-Dihydroxybutan-2-one 4-phosphate. D-Ribulose 5-phosphate <=> L-3,4-Dihydroxybutan-2-one 4-phosphate + Formate (R07281, EC 4.1.99.12). Catalysed by 3,4-dihydroxy 2-butanone 4-phosphate synthase / GTP cyclohydrolase II: ribB.
(6) 5-Amino-6-(1-D-ribitylamino)uracil + L-3,4-Dihydroxybutan-2-one 4-phosphate => 6,7-Dimethyl-8-(D-ribityl)lumazine. 5-Amino-6-(1-D-ribitylamino)uracil + L-3,4-Dihydroxybutan-2-one 4-phosphate <=> 6,7-Dimethyl-8-(D-ribityl)lumazine + 2 H2O + Orthophosphate (R04457, EC 2.5.1.78). Catalysed by 6,7-dimethyl-8-ribityllumazine synthase: ribH (ABWH92_14805).
(7) 6,7-Dimethyl-8-(D-ribityl)lumazine => Riboflavin. 2 6,7-Dimethyl-8-(D-ribityl)lumazine <=> Riboflavin + 5-Amino-6-(1-D-ribitylamino)uracil (R00066, EC 2.5.1.9). Catalysed by riboflavin synthase: ABWH92_14810.
(8) Riboflavin => FMN. ATP + Riboflavin <=> ADP + FMN (R00549, EC 2.7.1.26). Catalysed by riboflavin kinase / FMN adenylyltransferase: ABWH92_00615.
(9) FMN => FAD. ATP + FMN <=> Diphosphate + FAD (R00161, EC 2.7.7.2). Catalysed by riboflavin kinase / FMN adenylyltransferase: ABWH92_00615.

Reaction sequence 8 (genes listed for only part of it):
(1) Malonyl-[acyl-carrier protein] => Malonyl-[acp] methyl ester. Reaction R09543. No gene is listed for this step.
(2) Malonyl-[acp] methyl ester => 3-Ketoglutaryl-[acp] methyl ester. Malonyl-[acp] methyl ester + Malonyl-[acyl-carrier protein] <=> 3-Ketoglutaryl-[acp] methyl ester + CO2 + Acyl-carrier protein (R10115, EC 2.3.1.179, 2.3.1.41). Catalysed by 3-oxoacyl-[acyl-carrier-protein] synthase I: fabB (ABWH92_01585); 3-oxoacyl-[acyl-carrier-protein] synthase II: fabF (ABWH92_01900), fabF (ABWH92_15900).
(3) 3-Ketoglutaryl-[acp] methyl ester => 3-Hydroxyglutaryl-[acp] methyl ester. 3-Ketoglutaryl-[acp] methyl ester + NADPH + H+ <=> 3-Hydroxyglutaryl-[acp] methyl ester + NADP+ (R10116, EC 1.1.1.100). Catalysed by 3-oxoacyl-[acyl-carrier protein] reductase: ABWH92_11340, ABWH92_12880, fabG (ABWH92_15910), ABWH92_17025, ABWH92_17830, ABWH92_17895, ABWH92_18525.
(4) 3-Hydroxyglutaryl-[acp] methyl ester => Enoylglutaryl-[acp] methyl ester. 3-Hydroxyglutaryl-[acp] methyl ester <=> Enoylglutaryl-[acp] methyl ester + H2O (R10117, EC 4.2.1.59). Catalysed by 3-hydroxyacyl-[acyl-carrier-protein] dehydratase: fabZ (ABWH92_14200).
(5) Enoylglutaryl-[acp] methyl ester => Glutaryl-[acp] methyl ester. Enoylglutaryl-[acp] methyl ester + NADPH + H+ <=> Glutaryl-[acp] methyl ester + NADP+ (R10118, EC 1.3.1.10). Catalysed by enoyl-[acyl-carrier protein] reductase I: fabI (ABWH92_00310), fabI (ABWH92_01580).
(6) Glutaryl-[acp] methyl ester => 3-Ketopimeloyl-[acp] methyl ester. Glutaryl-[acp] methyl ester + Malonyl-[acyl-carrier protein] <=> 3-Ketopimeloyl-[acp] methyl ester + CO2 + Acyl-carrier protein (R10119, EC 2.3.1.179, 2.3.1.41). Catalysed by 3-oxoacyl-[acyl-carrier-protein] synthase I: fabB; 3-oxoacyl-[acyl-carrier-protein] synthase II: fabF.
(7) 3-Ketopimeloyl-[acp] methyl ester => 3-Hydroxypimeloyl-[acp] methyl ester. 3-Ketopimeloyl-[acp] methyl ester + NADPH + H+ <=> 3-Hydroxypimeloyl-[acp] methyl ester + NADP+ (R10120, EC 1.1.1.100). Catalysed by 3-oxoacyl-[acyl-carrier protein] reductase: ABWH92_11340, ABWH92_12880, fabG, ABWH92_17025, ABWH92_17830, ABWH92_17895, ABWH92_18525.
(8) 3-Hydroxypimeloyl-[acp] methyl ester => Enoylpimeloyl-[acp] methyl ester. 3-Hydroxypimeloyl-[acp] methyl ester <=> Enoylpimeloyl-[acp] methyl ester + H2O (R10121, EC 4.2.1.59). Catalysed by 3-hydroxyacyl-[acyl-carrier-protein] dehydratase: fabZ.
(9) Enoylpimeloyl-[acp] methyl ester => Pimeloyl-[acyl-carrier protein] methyl ester. Enoylpimeloyl-[acp] methyl ester + NADPH + H+ <=> Pimeloyl-[acyl-carrier protein] methyl ester + NADP+ (R10122, EC 1.3.1.10). Catalysed by enoyl-[acyl-carrier protein] reductase I: fabI.
(10) Pimeloyl-[acyl-carrier protein] methyl ester => Pimeloyl-[acyl-carrier protein]. Reaction R09725. No gene is listed for this step.

Reaction sequence 9:
(1) L-Glutamine => Carbamoyl phosphate. 2 ATP + L-Glutamine + HCO3- + H2O <=> 2 ADP + Orthophosphate + L-Glutamate + Carbamoyl phosphate (R00575, EC 6.3.5.5). Catalysed by carbamoyl-phosphate synthase large subunit: carB (ABWH92_10140); carbamoyl-phosphate synthase small subunit: carA (ABWH92_10170).
(2) Carbamoyl phosphate => N-Carbamoyl-L-aspartate. Carbamoyl phosphate + L-Aspartate <=> Orthophosphate + N-Carbamoyl-L-aspartate (R01397, EC 2.1.3.2). Catalysed by aspartate carbamoyltransferase catalytic subunit: ABWH92_13830.
(3) N-Carbamoyl-L-aspartate => (S)-Dihydroorotate. (S)-Dihydroorotate + H2O <=> N-Carbamoyl-L-aspartate (R01993, EC 3.5.2.3). Catalysed by dihydroorotase: ABWH92_00095, ABWH92_13835.
(4) (S)-Dihydroorotate => Orotate. (S)-Dihydroorotate + Quinone <=> Orotate + Hydroquinone (R01868, EC 1.3.5.2). Catalysed by dihydroorotate dehydrogenase: ABWH92_02800.
(5) Orotate + 5-Phospho-alpha-D-ribose 1-diphosphate => Orotidine 5'-phosphate. Orotidine 5'-phosphate + Diphosphate <=> Orotate + 5-Phospho-alpha-D-ribose 1-diphosphate (R01870, EC 2.4.2.10). Catalysed by orotate phosphoribosyltransferase: pyrE (ABWH92_14920).
(6) Orotidine 5'-phosphate => UMP. Orotidine 5'-phosphate <=> UMP + CO2 (R00965, EC 4.1.1.23). Catalysed by orotidine-5'-phosphate decarboxylase: pyrF (ABWH92_03585).

Reaction sequence 10 (genes listed for only part of it):
(1) L-Glutamyl-tRNA(Glu) => (S)-4-Amino-5-oxopentanoate. Reaction R04109. No gene is listed for this step.
(2) (S)-4-Amino-5-oxopentanoate => 5-Aminolevulinate. Reaction R02272. No gene is listed for this step.
(3) 5-Aminolevulinate => Porphobilinogen. Reaction R00036 (hemB), as in step 4 of reaction sequence 5.
(4) Porphobilinogen => Hydroxymethylbilane. Reaction R00084 (hemC), as in step 5 of reaction sequence 5.
(5) Hydroxymethylbilane => Uroporphyrinogen III. Reaction R03165 (ABWH92_04285), as in step 6 of reaction sequence 5.
(6) Uroporphyrinogen III => Precorrin 2. 2 S-Adenosyl-L-methionine + Uroporphyrinogen III <=> 2 S-Adenosyl-L-homocysteine + Precorrin 2 (R03194, EC 2.1.1.107). Catalysed by uroporphyrin-III C-methyltransferase / precorrin-2 dehydrogenase / sirohydrochlorin ferrochelatase: cysG (ABWH92_00020), cysG (ABWH92_16290).
(7) Precorrin 2 => Sirohydrochlorin. Precorrin 2 + NAD+ <=> Sirohydrochlorin + NADH + H+ (R03947, EC 1.3.1.76). Catalysed by uroporphyrin-III C-methyltransferase / precorrin-2 dehydrogenase / sirohydrochlorin ferrochelatase: cysG.
(8) Sirohydrochlorin => Siroheme. Siroheme + 2 H+ <=> Fe2+ + Sirohydrochlorin (R02864, EC 4.99.1.4). Catalysed by uroporphyrin-III C-methyltransferase / precorrin-2 dehydrogenase / sirohydrochlorin ferrochelatase: cysG.

Reaction sequence 11 (genes listed for only part of it):
(1) Chorismate <=> 4-Hydroxybenzoate. Reaction R01302. No gene is listed for this step.
(2) 4-Hydroxybenzoate + all-trans-Polyprenyl diphosphate => 4-Hydroxy-3-polyprenylbenzoate. all-trans-Polyprenyl diphosphate + 4-Hydroxybenzoate <=> 4-Hydroxy-3-polyprenylbenzoate + Diphosphate (R05000, EC 2.5.1.39). Catalysed by 4-hydroxybenzoate polyprenyltransferase: ubiA (ABWH92_00525).
(3) 4-Hydroxy-3-polyprenylbenzoate => 2-Polyprenylphenol. Reaction R04985. No gene is listed for this step.
(4) 2-Polyprenylphenol => 2-Polyprenyl-6-hydroxyphenol. Reaction R08768. No gene is listed for this step.
(5) 2-Polyprenyl-6-hydroxyphenol => 2-Polyprenyl-6-methoxyphenol. 2-Polyprenyl-6-hydroxyphenol + S-Adenosyl-L-methionine <=> 2-Polyprenyl-6-methoxyphenol + S-Adenosyl-L-homocysteine (R08769, EC 2.1.1.222). Catalysed by 2-polyprenyl-6-hydroxyphenyl methylase / 3-demethylubiquinone-9 3-methyltransferase: ubiG (ABWH92_05880).
(6) 2-Polyprenyl-6-methoxyphenol => 2-Methoxy-6-all-trans-polyprenyl-1,4-benzoquinol. 2-Polyprenyl-6-methoxyphenol + Oxygen <=> 2-Methoxy-6-all-trans-polyprenyl-1,4-benzoquinol + H2O (R12658, EC 1.14.13.-). Catalysed by 2-octaprenyl-6-methoxyphenol hydroxylase: ABWH92_04105, ABWH92_15225.
(7) 2-Methoxy-6-all-trans-polyprenyl-1,4-benzoquinol => 5-Methoxy-2-methyl-3-(all-trans-polyprenyl)benzene-1,4-diol. S-Adenosyl-L-methionine + 2-Methoxy-6-all-trans-polyprenyl-1,4-benzoquinol <=> S-Adenosyl-L-homocysteine + 5-Methoxy-2-methyl-3-(all-trans-polyprenyl)benzene-1,4-diol (R09737, EC 2.1.1.201). Catalysed by demethylmenaquinone methyltransferase / 2-methoxy-6-polyprenyl-1,4-benzoquinol methylase: ubiE (ABWH92_03410).
(8) 5-Methoxy-2-methyl-3-(all-trans-polyprenyl)benzene-1,4-diol => 3-Demethylubiquinol. Reaction R12067. No gene is listed for this step.
(9) 3-Demethylubiquinol => Ubiquinol. S-Adenosyl-L-methionine + 3-Demethylubiquinol <=> S-Adenosyl-L-homocysteine + Ubiquinol (R12657, EC 2.1.1.64). Catalysed by 2-polyprenyl-6-hydroxyphenyl methylase / 3-demethylubiquinone-9 3-methyltransferase: ubiG.

Reaction sequence 12 (genes listed for only part of it):
(1) D-Erythrose 4-phosphate <=> 4-Phospho-D-erythronate. Reaction R01825. No gene is listed for this step.
(2) 4-Phospho-D-erythronate <=> 2-Oxo-3-hydroxy-4-phosphobutanoate. Reaction R04210. No gene is listed for this step.
(3) 2-Oxo-3-hydroxy-4-phosphobutanoate <=> O-Phospho-4-hydroxy-L-threonine. O-Phospho-4-hydroxy-L-threonine + 2-Oxoglutarate <=> 2-Oxo-3-hydroxy-4-phosphobutanoate + L-Glutamate (R05085, EC 2.6.1.52). Catalysed by phosphoserine aminotransferase: ABWH92_08200.
(4) O-Phospho-4-hydroxy-L-threonine => 2-Amino-3-oxo-4-phosphonooxybutyrate. O-Phospho-4-hydroxy-L-threonine + NAD+ <=> 2-Amino-3-oxo-4-phosphonooxybutyrate + NADH + H+ (R05681, EC 1.1.1.262). Catalysed by 4-hydroxythreonine-4-phosphate dehydrogenase: pdxA (ABWH92_15875).
(5) 2-Amino-3-oxo-4-phosphonooxybutyrate => 3-Amino-2-oxopropyl phosphate. 2-Amino-3-oxo-4-phosphonooxybutyrate <=> 3-Amino-2-oxopropyl phosphate + CO2 (R07406, EC 1.1.1.262). Catalysed by 4-hydroxythreonine-4-phosphate dehydrogenase: pdxA.
(6) 3-Amino-2-oxopropyl phosphate => Pyridoxine phosphate. 3-Amino-2-oxopropyl phosphate + 1-Deoxy-D-xylulose 5-phosphate <=> Pyridoxine phosphate + Orthophosphate + 2 H2O (R05838, EC 2.6.99.2). Catalysed by pyridoxine 5-phosphate synthase: ABWH92_11235.
(7) Pyridoxine phosphate => Pyridoxal phosphate. Pyridoxine phosphate + Oxygen <=> Hydrogen peroxide + Pyridoxal phosphate (R00278, EC 1.4.3.5). Catalysed by pyridoxamine 5'-phosphate oxidase: pdxH (ABWH92_00160), ABWH92_15685.

Reaction sequence 13 (genes listed for only part of it):
(1) L-Tryptophan => L-Formylkynurenine. Reaction R00678. No gene is listed for this step.
(2) L-Formylkynurenine => L-Kynurenine. Reaction R01959. No gene is listed for this step.
(3) L-Kynurenine => 3-Hydroxy-L-kynurenine. Reaction R01960. No gene is listed for this step.
(4) 3-Hydroxy-L-kynurenine => 3-Hydroxyanthranilate. 3-Hydroxy-L-kynurenine + H2O <=> 3-Hydroxyanthranilate + L-Alanine (R02668, EC 3.7.1.3). Catalysed by kynureninase: kynU (ABWH92_08525).
(5) 3-Hydroxyanthranilate => 2-Amino-3-carboxymuconate semialdehyde. 3-Hydroxyanthranilate + Oxygen <=> 2-Amino-3-carboxymuconate semialdehyde (R02665, EC 1.13.11.6). Catalysed by 3-hydroxyanthranilate 3,4-dioxygenase: ABWH92_08500.
(6) 2-Amino-3-carboxymuconate semialdehyde => Quinolinate. Quinolinate + H2O <=> 2-Amino-3-carboxymuconate semialdehyde (R04293). Non-enzymatic.
(7) Quinolinate => Nicotinate D-ribonucleotide. Reaction R03348 (nadC), as in step 3 of reaction sequence 1.
(8) Nicotinate D-ribonucleotide => Deamino-NAD+. Reaction R03005 (ABWH92_04735), as in step 4 of reaction sequence 1.
(9) Deamino-NAD+ => NAD+. Reaction R00189 (ABWH92_16820), as in step 5 of reaction sequence 1.

Reaction sequence 14 (genes listed for only part of it):
(1) 5-Amino-6-(1-D-ribitylamino)uracil => 5-Amino-5-(4-hydroxybenzyl)-6-(D-ribitylimino)-5,6-dihydrouracil. Reaction R12161. No gene is listed for this step.
(2) 5-Amino-5-(4-hydroxybenzyl)-6-(D-ribitylimino)-5,6-dihydrouracil => 7,8-Didemethyl-8-hydroxy-5-deazariboflavin. Reaction R12162. No gene is listed for this step.
(3) New starting compound: (2S)-2-Phospholactate => (2S)-Lactyl-2-diphospho-5'-guanosine. (2S)-2-Phospholactate + GTP <=> (2S)-Lactyl-2-diphospho-5'-guanosine + Diphosphate (R09397, EC 2.7.7.68). Catalysed by 2-phospho-L-lactate/phosphoenolpyruvate guanylyltransferase: cofC (ABWH92_09355).
(4) (2S)-Lactyl-2-diphospho-5'-guanosine + 7,8-Didemethyl-8-hydroxy-5-deazariboflavin => Coenzyme F420-0. 7,8-Didemethyl-8-hydroxy-5-deazariboflavin + (2S)-Lactyl-2-diphospho-5'-guanosine <=> Coenzyme F420-0 + GMP (R09398, EC 2.7.8.28). Catalysed by LPPG:FO 2-phospho-L-lactate transferase: cofD (ABWH92_09350).
(5) Coenzyme F420-0 => Coenzyme F420-1. Coenzyme F420-0 + GTP + L-Glutamate <=> Coenzyme F420-1 + GDP + Orthophosphate (R09399, EC 6.3.2.31). Catalysed by coenzyme F420-0:L-glutamate ligase / coenzyme F420-1:gamma-L-glutamate ligase: cofE (ABWH92_09360).
(6) Coenzyme F420-1 => Coenzyme F420. Coenzyme F420-1 + GTP + L-Glutamate <=> Coenzyme F420 + GDP + Orthophosphate (R09400, EC 6.3.2.34). Catalysed by coenzyme F420-0:L-glutamate ligase / coenzyme F420-1:gamma-L-glutamate ligase: cofE.

Reaction sequence 15 (genes listed for only part of it):
(1) GTP => (8S)-3',8-Cyclo-7,8-dihydroguanosine 5'-triphosphate. GTP + S-Adenosyl-L-methionine + Reduced acceptor <=> (8S)-3',8-Cyclo-7,8-dihydroguanosine 5'-triphosphate + 5'-Deoxyadenosine + L-Methionine + Acceptor (R09394, EC 4.1.99.22). Catalysed by GTP 3',8-cyclase: moaA (ABWH92_16400).
(2) (8S)-3',8-Cyclo-7,8-dihydroguanosine 5'-triphosphate => Precursor Z. (8S)-3',8-Cyclo-7,8-dihydroguanosine 5'-triphosphate + H2O <=> Precursor Z + Diphosphate (R11372, EC 4.6.1.17). Catalysed by cyclic pyranopterin monophosphate synthase: moaC (ABWH92_13510).
(3) Precursor Z => Molybdopterin. Precursor Z + 2 Thiocarboxy-[sulfur-carrier protein] <=> Molybdopterin + 2 Sulfur-carrier protein (R09395, EC 2.8.1.12). Catalysed by molybdopterin synthase catalytic subunit: ABWH92_09885.
(4) Molybdopterin => Adenylated molybdopterin. ATP + Molybdopterin <=> Diphosphate + Adenylated molybdopterin (R09726, EC 2.7.7.75). Catalysed by molybdopterin adenylyltransferase: moaB (ABWH92_00435).
(5) Adenylated molybdopterin => Molybdoenzyme molybdenum cofactor. Reaction R09735. No gene is listed for this step.

Reaction sequence 16 (genes listed for only part of it):
(1) IMP => N6-(1,2-Dicarboxyethyl)-AMP. GTP + IMP + L-Aspartate <=> GDP + Orthophosphate + N6-(1,2-Dicarboxyethyl)-AMP (R01135, EC 6.3.4.4). Catalysed by adenylosuccinate synthase: ABWH92_08230.
(2) N6-(1,2-Dicarboxyethyl)-AMP => AMP. N6-(1,2-Dicarboxyethyl)-AMP <=> Fumarate + AMP (R01083, EC 4.3.2.2). Catalysed by adenylosuccinate lyase: purB (ABWH92_11695).
(3) AMP => ADP. ATP + AMP <=> 2 ADP (R00127, EC 2.7.4.3). Catalysed by adenylate kinase: ABWH92_13390.
(4) ADP => ATP. Reaction R00331. No gene is listed for this step.

Reaction sequence 17 (genes listed for only part of it):
(1) UMP <=> UDP. ATP + UMP <=> ADP + UDP (R00158, EC 2.7.4.22). Catalysed by uridylate kinase: pyrH (ABWH92_14240).
(2) UDP <=> UTP. Reaction R00156. No gene is listed for this step.
(3) UTP => CTP. ATP + UTP + Ammonia <=> ADP + Orthophosphate + CTP (R00571, EC 6.3.4.2). Catalysed by CTP synthase: ABWH92_13560. Alternatively: ATP + UTP + L-Glutamine + H2O <=> ADP + Orthophosphate + CTP + L-Glutamate (R00573, EC 6.3.4.2). Catalysed by CTP synthase: ABWH92_13560.
(4) CTP <=> CDP. Reaction R00570. No gene is listed for this step.

Reaction sequence 18 (genes listed for only part of it):
(1) Tetrahydrofolate => 5,10-Methylenetetrahydrofolate. 5,10-Methylenetetrahydrofolate + Glycine + H2O <=> Tetrahydrofolate + L-Serine (R00945, EC 2.1.2.1). Catalysed by glycine hydroxymethyltransferase: glyA (ABWH92_14825).
(2) 5,10-Methylenetetrahydrofolate <=> 5,10-Methenyltetrahydrofolate. 5,10-Methylenetetrahydrofolate + NADP+ <=> 5,10-Methenyltetrahydrofolate + NADPH (R01220, EC 1.5.1.5). Catalysed by methylenetetrahydrofolate dehydrogenase (NADP+) / methenyltetrahydrofolate cyclohydrolase: folD (ABWH92_03065).
(3) 5,10-Methenyltetrahydrofolate <=> 10-Formyltetrahydrofolate. 5,10-Methenyltetrahydrofolate + H2O <=> 10-Formyltetrahydrofolate + H+ (R01655, EC 3.5.4.9). Catalysed by methylenetetrahydrofolate dehydrogenase (NADP+) / methenyltetrahydrofolate cyclohydrolase: folD.
(4) 10-Formyltetrahydrofolate => Tetrahydrofolate. Reaction R00943. No gene is listed for this step.

Reaction sequence 19 (genes listed for only part of it):
(1) L-Valine <=> 3-Methyl-2-oxobutanoic acid. L-Valine + 2-Oxoglutarate <=> 3-Methyl-2-oxobutanoic acid + L-Glutamate (R01214, EC 2.6.1.42). Catalysed by branched-chain amino acid aminotransferase: ABWH92_09880, ABWH92_16975.
(2) 3-Methyl-2-oxobutanoic acid => 2-Dehydropantoate. 5,10-Methylenetetrahydrofolate + 3-Methyl-2-oxobutanoic acid + H2O <=> Tetrahydrofolate + 2-Dehydropantoate (R01226, EC 2.1.2.11). Catalysed by 3-methyl-2-oxobutanoate hydroxymethyltransferase: ABWH92_08780, panB (ABWH92_15990).
(3) 2-Dehydropantoate => (R)-Pantoate. Reaction R02472. No gene is listed for this step.
(4) New starting compound: L-Aspartate => beta-Alanine. Reaction R00489. No gene is listed for this step.
(5) (R)-Pantoate + beta-Alanine => Pantothenate. ATP + (R)-Pantoate + beta-Alanine <=> AMP + Diphosphate + Pantothenate (R02473, EC 6.3.2.1). Catalysed by pantoate--beta-alanine ligase: panC (ABWH92_13950).

Further reactions:
  Cobyrinate => Cob(II)yrinate a,c diamide. Cobyrinate + 2 L-Glutamine + 2 ATP + 2 H2O <=> Cob(II)yrinate a,c diamide + 2 L-Glutamate + 2 ADP + 2 Orthophosphate (R05815, EC 6.3.5.11). Catalysed by cobyrinic acid a,c-diamide synthase: ABWH92_16955.
  Hydrogenobyrinate => Hydrogenobyrinate a,c diamide. Hydrogenobyrinate + 2 L-Glutamine + 2 ATP + 2 H2O <=> Hydrogenobyrinate a,c diamide + 2 Orthophosphate + 2 L-Glutamate + 2 ADP (R05224, EC 6.3.5.9). Catalysed by cobyrinic acid a,c-diamide synthase: ABWH92_16955.
  Hydrogenobyrinate a,c diamide => Cob(II)yrinate a,c diamide. Hydrogenobyrinate a,c diamide + Cobalt ion + ATP + H2O <=> Cob(II)yrinate a,c diamide + Orthophosphate + ADP + H+ (R05227, EC 6.6.1.2). Catalysed by cobaltochelatase CobN: cobN (ABWH92_18045); cobaltochelatase CobS: cobS (ABWH92_05520); cobaltochelatase CobT: cobT (ABWH92_05515).
  4-Amino-5-hydroxymethyl-2-methylpyrimidine diphosphate + 2-(2-Carboxy-4-methylthiazol-5-yl)ethyl phosphate => Thiamin monophosphate. 4-Amino-5-hydroxymethyl-2-methylpyrimidine diphosphate + 2-(2-Carboxy-4-methylthiazol-5-yl)ethyl phosphate <=> Thiamin monophosphate + Diphosphate + CO2 (R10712, EC 2.5.1.3). Catalysed by thiamine-phosphate pyrophosphorylase: ABWH92_08015.
  Demethylmenaquinol => Menaquinol. Demethylmenaquinol + S-Adenosyl-L-methionine <=> Menaquinol + S-Adenosyl-L-homocysteine (R09736, EC 2.1.1.163). Catalysed by demethylmenaquinone methyltransferase / 2-methoxy-6-polyprenyl-1,4-benzoquinol methylase: ubiE.
  Coproporphyrin III => Fe-coproporphyrin III. Fe-coproporphyrin III + 2 H+ <=> Coproporphyrin III + Fe2+ (R11329, EC 4.99.1.9). Catalysed by protoporphyrin/coproporphyrin ferrochelatase: hemH.
  Glycine => 5-Aminolevulinate. Succinyl-CoA + Glycine <=> 5-Aminolevulinate + CoA + CO2 (R00830, EC 2.3.1.37). Catalysed by 5-aminolevulinate synthase: hemA (ABWH92_00120), hemA (ABWH92_09045).
  Dihydropteroate => Dihydrofolate. ATP + Dihydropteroate + L-Glutamate <=> ADP + Orthophosphate + Dihydrofolate (R02237, EC 6.3.2.12, 6.3.2.17). Catalysed by dihydrofolate synthase / folylpolyglutamate synthase: ABWH92_01640.
  Dihydrofolate <=> Tetrahydrofolate. Tetrahydrofolate + NAD+ <=> Dihydrofolate + NADH + H+ (R00936, EC 1.5.1.3). Catalysed by dihydrofolate reductase: ABWH92_11155.
  Dihydrofolate <=> Tetrahydrofolate. Tetrahydrofolate + NADP+ <=> Dihydrofolate + NADPH + H+ (R00939, EC 1.5.1.3). Catalysed by dihydrofolate reductase: ABWH92_11155.
  D-Glucose 1-phosphate => UDP-glucose. UTP + D-Glucose 1-phosphate <=> Diphosphate + UDP-glucose (R00289, EC 2.7.7.9). Catalysed by UTP--glucose-1-phosphate uridylyltransferase: galU (ABWH92_04925).
  UDP-glucose => UDP-glucuronate. UDP-glucose + H2O + 2 NAD+ <=> UDP-glucuronate + 2 NADH + 2 H+ (R00286, EC 1.1.1.22). Catalysed by UDPglucose 6-dehydrogenase: ABWH92_18135.
  L-Gulonate => L-Gulono-1,4-lactone. L-Gulono-1,4-lactone + H2O <=> L-Gulonate (R02933, EC 3.1.1.17). Catalysed by gluconolactonase: ABWH92_13080, ABWH92_15015, ABWH92_17350, ABWH92_18470.
  Thiamine => Thiamin diphosphate. ATP + Thiamine <=> AMP + Thiamin diphosphate (R00619, EC 2.7.6.2). Catalysed by thiamine pyrophosphokinase: ABWH92_09640.
  Heme => Heme O. Heme + H2O + trans,trans-Farnesyl diphosphate <=> Heme O + Diphosphate (R07411, EC 2.5.1.141). Catalysed by heme o synthase: ABWH92_02310.
  Heme O => Heme A. Heme O + H2O + 2 Acceptor <=> Heme A + 2 Reduced acceptor (R07412, EC 1.17.99.9). Catalysed by heme a synthase: ABWH92_14705.
  GTP => 7,8-Dihydroneopterin 3'-triphosphate. GTP + H2O <=> 7,8-Dihydroneopterin 3'-triphosphate + Formate (R00424, EC 3.5.4.16). Catalysed by GTP cyclohydrolase IA: folE (ABWH92_12025).
  4-Methyl-5-(2-phosphooxyethyl)thiazole + 4-Amino-5-hydroxymethyl-2-methylpyrimidine diphosphate => Thiamin monophosphate. 4-Amino-5-hydroxymethyl-2-methylpyrimidine diphosphate + 4-Methyl-5-(2-phosphooxyethyl)thiazole <=> Diphosphate + Thiamin monophosphate (R03223, EC 2.5.1.3). Catalysed by thiamine-phosphate pyrophosphorylase: ABWH92_08015.
  NAD+ => NADP+. ATP + NAD+ <=> ADP + NADP+ (R00104, EC 2.7.1.23). Catalysed by NAD+ kinase: ABWH92_12085.
  Dihydrofolate <=> Folate. Dihydrofolate + NAD+ <=> Folate + NADH + H+ (R02235, EC 1.5.1.3). Catalysed by dihydrofolate reductase: ABWH92_11155.
  Folate => Tetrahydrofolate. Tetrahydrofolate + 2 NAD+ <=> Folate + 2 NADH + 2 H+ (R00937, EC 1.5.1.3). Catalysed by dihydrofolate reductase: ABWH92_11155.
  Tetrahydrofolate <=> THF-L-glutamate. ATP + Tetrahydrofolate + L-Glutamate <=> ADP + Orthophosphate + THF-L-glutamate (R00942, EC 6.3.2.17). Catalysed by dihydrofolate synthase / folylpolyglutamate synthase: ABWH92_01640.
  Folate => Tetrahydrofolate. Tetrahydrofolate + 2 NADP+ <=> Folate + 2 NADPH + 2 H+ (R00940, EC 1.5.1.3). Catalysed by dihydrofolate reductase: ABWH92_11155.
  Dihydrofolate <=> Folate. Dihydrofolate + NADP+ <=> Folate + NADPH + H+ (R02236, EC 1.5.1.3). Catalysed by dihydrofolate reductase: ABWH92_11155.
  UDP-glucuronate <=> UDP-D-galacturonate (R01385, EC 5.1.3.6). Catalysed by UDP-glucuronate 4-epimerase: ABWH92_18130.
  Thiamine => 5-(2-Hydroxyethyl)-4-methylthiazole + 4-Amino-5-hydroxymethyl-2-methylpyrimidine. Thiamine + H2O <=> 4-Amino-5-hydroxymethyl-2-methylpyrimidine + 5-(2-Hydroxyethyl)-4-methylthiazole + H+ (R02133, EC 3.5.99.2). Catalysed by thiaminase (transcriptional activator TenA): ABWH92_13115.
  Enzyme N6-(dihydrolipoyl)lysine <=> Enzyme N6-(lipoyl)lysine. Enzyme N6-(dihydrolipoyl)lysine + NAD+ <=> Enzyme N6-(lipoyl)lysine + NADH + H+ (R07618, EC 1.8.1.4). Catalysed by dihydrolipoyl dehydrogenase: lpdA (ABWH92_07000), lpdA (ABWH92_13605).
  Pyridoxal <=> Pyridoxal phosphate. ATP + Pyridoxal <=> ADP + Pyridoxal phosphate (R00174, EC 2.7.1.35). Catalysed by pyridoxine kinase: ABWH92_05550.
  L-Methionine => S-Adenosyl-L-methionine. Orthophosphate + Diphosphate + S-Adenosyl-L-methionine <=> ATP + L-Methionine + H2O (R00177, EC 2.5.1.6). Catalysed by S-adenosylmethionine synthetase: metK (ABWH92_03820).
  Cob(I)alamin => Cobamide coenzyme. ATP + Cob(I)alamin <=> Triphosphate + Cobamide coenzyme (R01492, EC 2.5.1.17). Catalysed by cob(I)alamin adenosyltransferase: ABWH92_05055; cob(I)alamin adenosyltransferase: cobO.
  Pyridoxine <=> Pyridoxine phosphate. ATP + Pyridoxine <=> ADP + Pyridoxine phosphate (R01909, EC 2.7.1.35). Catalysed by pyridoxine kinase: ABWH92_05550.
  3-(4-Hydroxyphenyl)pyruvate => Homogentisate. 3-(4-Hydroxyphenyl)pyruvate + Oxygen <=> Homogentisate + CO2 (R02521, EC 1.13.11.27). Catalysed by 4-hydroxyphenylpyruvate dioxygenase: hppD (ABWH92_03760).
  L-Cysteine => [Enzyme]-S-sulfanylcysteine. [Enzyme]-cysteine + L-Cysteine <=> [Enzyme]-S-sulfanylcysteine + L-Alanine (R07460, EC 2.8.1.7). Catalysed by cysteine desulfurase: ABWH92_14505.
  7,8-Dihydrobiopterin => Tetrahydrobiopterin. Tetrahydrobiopterin + NADP+ <=> 7,8-Dihydrobiopterin + NADPH + H+ (R11765, EC 1.5.1.3). Catalysed by dihydrofolate reductase: ABWH92_11155.
  THF-polyglutamate <=> THF-polyglutamate. ATP + THF-polyglutamate(n) + L-Glutamate <=> ADP + Orthophosphate + THF-polyglutamate(n+1) (R04241, EC 6.3.2.17). Catalysed by dihydrofolate synthase / folylpolyglutamate synthase: ABWH92_01640.

This pathway is Biosynthesis of cofactors - Ahrensia marina.
KEGG pathway amax01240
Class: Pathway map

Modules complete in this genome:
  NAD biosynthesis, aspartate => quinolinate => NAD (M00115)
  Glutathione biosynthesis, glutamate => glutathione (M00118)
  Coenzyme A biosynthesis, pantothenate => CoA (M00120)
  Lipoic acid biosynthesis, plants and bacteria, octanoyl-ACP => dihydrolipoyl-E2/H (M00881)
